Iron uptake and metabolism in an organism or community that the file does not name
Subsystem of GCF_023008265.1 (pascalaldo/bigg_models_data), a genome-scale metabolic model of an organism or community that the file does not name. It holds 3 reactions.
The model file names no subsystems; reactions are grouped by the subsystem or pathway that their identifiers have in BiGG, VMH, KEGG or MetaCyc, so a group may be only a fragment of its pathway.

- Carboxymycobactin T (R=8 carbon, final carbon is carboxyl group) + Iron (Fe3+) → Iron(III) chelated carboxymycobactin T (R=8 carbon, final carbon is carboxyl group) in the extracellular space. Carboxymycobactin Fe loading reaction  spontaneous, spontaneous (no gene).
- Iron (Fe3+) + Pyoverdine P putida specific ⇌ Ferrypyoverdine P putida KT2440 specific in the extracellular space. Ferripyoverdine complex formation  P putida KT2440 specific, spontaneous (no gene).
- Iron (Fe3+) + Mycobactin T → Iron III chelated mycobactin T in the extracellular space. Mycobactin Fe loading reaction  spontaneous, spontaneous (no gene).